AGORA 1.03 Bifidobacterium dentium ATCC 27678: Pyruvate metabolism
Organism: Bifidobacterium dentium ATCC 27678
13 reactions and 12 genes.

- Aminoacetaldehyde + Water + Nicotinamide adenine dinucleotide ⇌ Glycine + 2 proton + Nicotinamide adenine dinucleotide - reduced in the cytosol. aldehyde dehydrogenase (aminoacetaldehyde, nad[c]), encoded by 6666666.58910.peg.830.
- acetaldehyde + Coenzyme A + Nicotinamide adenine dinucleotide ⇌ Acetyl-CoA + proton + Nicotinamide adenine dinucleotide - reduced in the cytosol. acetaldehyde dehydrogenase (acetylating) (EC 1.2.1.10), encoded by 6666666.58910.peg.311.
- Acetyl-CoA + Carboxybiotin-carboxyl-carrier protein → Holocarboxylase (biotin covalent bound to Lys residue of apoC) + Malonyl-CoA in the cytosol. Acetyl-CoA:carbon-dioxide ligase (ADP-forming), encoded by 6666666.58910.peg.375 and 6666666.58910.peg.375.
- Acetyl-CoA + hydrogenphosphate ⇌ Acetyl phosphate + Coenzyme A in the cytosol. phosphotransacetylase (EC 2.3.1.8), encoded by 6666666.58910.peg.1949.
- acetate + ATP ⇌ Acetyl phosphate + ADP in the cytosol. acetate kinase (EC 2.7.2.1, 2.7.2.15), encoded by 6666666.58910.peg.1948.
- carbon dioxide + Nicotinamide adenine dinucleotide - reduced + Succinyl-CoA → 2-Oxoglutarate + Coenzyme A + Nicotinamide adenine dinucleotide in the cytosol. 2-Oxogluterate synthase, encoded by 6666666.58910.peg.1661.
- D-Glyceraldehyde + proton + Nicotinamide adenine dinucleotide - reduced ⇌ Glycerol + Nicotinamide adenine dinucleotide in the cytosol. alcohol dehydrogenase (glycerol) (EC 1.1.1.21, 1.1.1.72), encoded by 6666666.58910.peg.1609 or 6666666.58910.peg.311.
- butanol + Nicotinamide adenine dinucleotide ⇌ Butanal + proton + Nicotinamide adenine dinucleotide - reduced in the cytosol. alcohol dehydrogenase (butanol) (EC 1.1.1, 1.1.1.-), encoded by 6666666.58910.peg.42.
- (S)-lactate + Ubiquinone-8 → pyruvate + Ubiquinol-8 in the cytosol. L-Lactate dehydrogenase (ubiquinone) (EC 1.1.2.3), encoded by 6666666.58910.peg.1415.
- 2 Ferricytochrome c + (S)-lactate ⇌ 2 Ferrocytochrome C + 2 proton + pyruvate in the cytosol. L-Lactate dehydrogenase, reversible, encoded by 6666666.58910.peg.1415.
- Coenzyme A + pyruvate → Acetyl-CoA + Formate in the cytosol. pyruvate formate lyase (EC 2.3.1.54), encoded by 6666666.58910.peg.1590 or 6666666.58910.peg.1591.
- (S)-lactate + Menaquinone 8 → Menaquinol 8 + pyruvate in the cytosol. L-Lactate dehydrogenase (menaquinone) (EC 1.1.2.3), encoded by 6666666.58910.peg.1415.
- proton + Oxaloacetate + hydrogenphosphate ⇌ carbon dioxide + Water + Phosphoenolpyruvate in the cytosol. phosphoenolpyruvate carboxylase, reversible, encoded by 6666666.58910.peg.707.

Genes: 6666666.58910.peg.830, 6666666.58910.peg.311, 6666666.58910.peg.375, 6666666.58910.peg.1948, 6666666.58910.peg.1661, 6666666.58910.peg.1609, 6666666.58910.peg.42, 6666666.58910.peg.1415, 6666666.58910.peg.1590, 6666666.58910.peg.1591, 6666666.58910.peg.707, 6666666.58910.peg.1949